A KEGG organism pathway
Organism: Haloarcula hispanica ATCC 33960 (Prokaryotes > Archaea > Methanobacteriota > Haloarcula)
Projected from a reference pathway through KEGG orthologs, so not all of it need apply to this organism.

Reactions
7-Methyl-3-oxo-6-octenoyl-CoA => 5-Methylhex-4-enoyl-CoA. 7-Methyl-3-oxo-6-octenoyl-CoA + CoA <=> 5-Methylhex-4-enoyl-CoA + Acetyl-CoA (R08091, EC 2.3.1.16). Catalysed by acetyl-CoA acyltransferase: paaJ (HAH_0096), aca1 (HAH_4354).
5-Methyl-3-oxo-4-hexenoyl-CoA => 3-Methylcrotonyl-CoA. 5-Methyl-3-oxo-4-hexenoyl-CoA + CoA <=> 3-Methylcrotonyl-CoA + Acetyl-CoA (R08095, EC 2.3.1.16). Catalysed by acetyl-CoA acyltransferase: paaJ, aca1.

The pathway described above: Pinene, camphor and geraniol degradation - Haloarcula hispanica ATCC 33960
KEGG pathway hhi00907
Class: Metabolism > Metabolism of terpenoids and polyketides
